Cardiolipin Biosynthesis CL(10:0/14:0/15:0/23:1(11Z)) (PW004055)

Organism: Saccharomyces cerevisiae S288C
Source: YMDB

Reactions of these enzymes among the pathway's metabolites
1. PA(10:0/14:0) + Hydrogen Ion + Cytidine triphosphate => Pyrophosphate + CDP-DG(10:0/14:0); enzyme: Phosphatidate cytidylyltransferase (CDS1), Phosphatidate cytidylyltransferase, mitochondrial (TAM41)
2. CDP-DG(10:0/14:0) + Glycerol 3-phosphate => PGP(16:0/16:0) + Hydrogen Ion + Cytidine monophosphate; enzyme: CDP-diacylglycerol--glycerol-3-phosphate 3-phosphatidyltransferase (PGS1)
3. PGP(16:0/16:0) + water => phosphate + PG(16:0/16:0); enzyme: Phosphatidylglycerophosphatase GEP4, mitochondrial (GEP4)
4. PG(16:0/16:0) + CDP-DG(15:0/23:1(11Z)) => Cytidine monophosphate + Hydrogen Ion + CL(10:0/14:0/15:0/23:1(11Z)); enzyme: Cardiolipin synthase (CRD1)
5. CL(10:0/14:0/15:0/23:1(11Z)) => 1-MLCL(0:0/16:0/16:0/16:0); enzyme: Cld1p (N1P9W4)
6. 2-MLCL(16:0/16:0/16:0/0:0) => CL(10:0/14:0/15:0/23:1(11Z)); enzyme: Taz1p (N1NWI7)

Proteins
Probable 1-acyl-sn-glycerol-3-phosphate acyltransferase (SLC1, YDL052C, P33333); Glycerol-3-phosphate O-acyltransferase 1 (GPT1, YBL011W, P32784); Glycerol-3-phosphate O-acyltransferase 2 (GPT2, YKR067W, P36148); Lysophospholipid acyltransferase (ALE1, YOR175C, Q08548); CDP-diacylglycerol--glycerol-3-phosphate 3-phosphatidyltransferase (PGS1, YCL004W, P25578); Phosphatidate cytidylyltransferase (CDS1, YBR029C, P38221); Cardiolipin synthase (CRD1, YDL142C, Q07560); Lipase 5 (TGL5, YOR081C, Q12043); Lipase 4 (TGL4, YKR089C, P36165); Phosphatidylglycerophosphatase GEP4, mitochondrial (GEP4, YHR100C, P38812); Taz1p (N1NWI7); Cld1p (N1P9W4); Mitochondrial distribution and morphology protein 35 (MDM35, YKL053C-A, O60200); Mitochondrial distribution and morphology protein 10 (MDM10, YAL010C, P18409); Maintenance of mitochondrial morphology protein 1 (MMM1, YLL006W, P41800); Mitochondrial distribution and morphology protein 34 (MDM34, YGL219C, P53083); Phosphatidate cytidylyltransferase, mitochondrial (TAM41, YGR046W, P53230); Protein UPS1, mitochondrial (UPS1, YLR193C, Q05776); Lysophosphatidic acid:oleoyl-CoA acyltransferase 1 (LOA1, YPR139C, Q06508); Mitochondrial distribution and morphology protein 12 (MDM12, YOL009C, Q92328)

Metabolites
Coenzyme A; Glycerol 3-phosphate; Pyrophosphate; LPA(16:0/0:0); Cytidine triphosphate; Palmityl-CoA; Dihydroxyacetone phosphate; Cytidine monophosphate; NADPH; NADP; hexadec-2-enoyl-CoA; palmitoyl-CoA; hydron; water; phosphate; PA(16:0/16:1(9Z)); CL(10:0/14:0/15:0/23:1(11Z)); 1-MLCL(0:0/16:0/16:0/16:0); 2-MLCL(16:0/16:0/16:0/0:0); CDP-DG(10:0/14:0); CDP-DG(15:0/23:1(11Z)); PA(10:0/14:0); PGP(16:0/16:0); PG(16:0/16:0); Glycerone phosphate